Pathway: Metabolic pathways - Bacillus xiamenensis (part 3 of 7)
KEGG pathway bxi01100
Organism: Bacillus xiamenensis (Prokaryotes > Bacteria > Bacilli > Bacillus)
Derived from the reference map by orthology, which does not show that the pathway is active here.

NAD biosynthesis, aspartate => quinolinate => NAD (module M00115, complete in this genome):
(3) Quinolinate <=> Nicotinate D-ribonucleotide. Nicotinate D-ribonucleotide + Diphosphate + CO2 <=> Quinolinate + 5-Phospho-alpha-D-ribose 1-diphosphate (R03348, EC 2.4.2.19). Catalysed by nicotinate-nucleotide pyrophosphorylase (carboxylating): BK049_14865.
(4) Nicotinate D-ribonucleotide <=> Deamino-NAD+. ATP + Nicotinate D-ribonucleotide <=> Diphosphate + Deamino-NAD+ (R03005, EC 2.7.7.18). Catalysed by nicotinate-nucleotide adenylyltransferase: BK049_15450.
(5) Deamino-NAD+ <=> NAD+. ATP + Deamino-NAD+ + Ammonia <=> AMP + Diphosphate + NAD+ (R00189, EC 6.3.1.5). Catalysed by NAD+ synthase: BK049_06485.

Pantothenate biosynthesis, valine/L-aspartate => pantothenate (module M00119, complete in this genome):
(1) L-Valine <=> 3-Methyl-2-oxobutanoic acid. Reaction R01214 (BK049_09430, BK049_14625), as in step 5 of module M00019.
(2) 3-Methyl-2-oxobutanoic acid <=> 2-Dehydropantoate. 5,10-Methylenetetrahydrofolate + 3-Methyl-2-oxobutanoic acid + H2O <=> Tetrahydrofolate + 2-Dehydropantoate (R01226, EC 2.1.2.11). Catalysed by 3-methyl-2-oxobutanoate hydroxymethyltransferase: BK049_17060.
(3) 2-Dehydropantoate <=> (R)-Pantoate. (R)-Pantoate + NADP+ <=> 2-Dehydropantoate + NADPH + H+ (R02472, EC 1.1.1.169). Catalysed by 2-dehydropantoate 2-reductase: BK049_01050.
(4) New starting compound: L-Aspartate <=> beta-Alanine. L-Aspartate <=> beta-Alanine + CO2 (R00489, EC 4.1.1.11). Catalysed by aspartate 1-decarboxylase: BK049_17070.
(5) (R)-Pantoate + beta-Alanine <=> Pantothenate. ATP + (R)-Pantoate + beta-Alanine <=> AMP + Diphosphate + Pantothenate (R02473, EC 6.3.2.1). Catalysed by pantoate--beta-alanine ligase: BK049_17065.

Coenzyme A biosynthesis, pantothenate => CoA (module M00120, complete in this genome):
(1) Pantothenate <=> D-4'-Phosphopantothenate. ATP + Pantothenate <=> ADP + D-4'-Phosphopantothenate (R03018, EC 2.7.1.33). Catalysed by type I pantothenate kinase: BK049_16400; type III pantothenate kinase: BK049_07800.
(2) D-4'-Phosphopantothenate <=> (R)-4'-Phosphopantothenoyl-L-cysteine. CTP + D-4'-Phosphopantothenate + L-Cysteine <=> CMP + Diphosphate + (R)-4'-Phosphopantothenoyl-L-cysteine (R04231, EC 6.3.2.5). Catalysed by phosphopantothenoylcysteine decarboxylase / phosphopantothenate---cysteine ligase: BK049_00730.
(3) (R)-4'-Phosphopantothenoyl-L-cysteine <=> Pantetheine 4'-phosphate. (R)-4'-Phosphopantothenoyl-L-cysteine <=> Pantetheine 4'-phosphate + CO2 (R03269, EC 4.1.1.36). Catalysed by phosphopantothenoylcysteine decarboxylase / phosphopantothenate---cysteine ligase: BK049_00730.
(4) Pantetheine 4'-phosphate <=> Dephospho-CoA. ATP + Pantetheine 4'-phosphate <=> Diphosphate + Dephospho-CoA (R03035, EC 2.7.7.3). Catalysed by pantetheine-phosphate adenylyltransferase: BK049_01095.
(5) Dephospho-CoA <=> CoA. ATP + Dephospho-CoA <=> ADP + CoA (R00130, EC 2.7.1.24). Catalysed by dephospho-CoA kinase: BK049_14280.

Galacturonate degradation, bacteria, galacturonate => pyruvate + glyceraldehyde-3P (module M00631, complete in this genome):
(1) D-Galacturonate <=> D-Tagaturonate (R01983, EC 5.3.1.12). Catalysed by glucuronate isomerase: BK049_12105.
(2) D-Tagaturonate <=> D-Altronate. D-Altronate + NAD+ <=> D-Tagaturonate + NADH + H+ (R02555, EC 1.1.1.58). Catalysed by tagaturonate reductase: BK049_12115.
(3) D-Altronate <=> 2-Dehydro-3-deoxy-D-gluconate. D-Altronate <=> 2-Dehydro-3-deoxy-D-gluconate + H2O (R01540, EC 4.2.1.7). Catalysed by altronate hydrolase: BK049_12120.
(4) 2-Dehydro-3-deoxy-D-gluconate <=> 2-Dehydro-3-deoxy-6-phospho-D-gluconate. ATP + 2-Dehydro-3-deoxy-D-gluconate <=> ADP + 2-Dehydro-3-deoxy-6-phospho-D-gluconate (R01541, EC 2.7.1.45). Catalysed by 2-dehydro-3-deoxygluconokinase: BK049_10650.
(5) 2-Dehydro-3-deoxy-6-phospho-D-gluconate <=> Pyruvate + D-Glyceraldehyde 3-phosphate. 2-Dehydro-3-deoxy-6-phospho-D-gluconate <=> D-Glyceraldehyde 3-phosphate + Pyruvate (R05605, EC 4.1.2.14). Catalysed by 2-dehydro-3-deoxyphosphogluconate aldolase / (4S)-4-hydroxy-2-oxoglutarate aldolase: BK049_10655.

Molybdenum cofactor biosynthesis, GTP => molybdenum cofactor (module M00880, complete in this genome):
(1) GTP <=> (8S)-3',8-Cyclo-7,8-dihydroguanosine 5'-triphosphate. GTP + S-Adenosyl-L-methionine + Reduced acceptor <=> (8S)-3',8-Cyclo-7,8-dihydroguanosine 5'-triphosphate + 5'-Deoxyadenosine + L-Methionine + Acceptor (R09394, EC 4.1.99.22). Catalysed by GTP 3',8-cyclase: BK049_10320.
(2) (8S)-3',8-Cyclo-7,8-dihydroguanosine 5'-triphosphate <=> Precursor Z. (8S)-3',8-Cyclo-7,8-dihydroguanosine 5'-triphosphate + H2O <=> Precursor Z + Diphosphate (R11372, EC 4.6.1.17). Catalysed by cyclic pyranopterin monophosphate synthase: BK049_05310.
(3) Precursor Z <=> Molybdopterin. Precursor Z + 2 Thiocarboxy-[sulfur-carrier protein] <=> Molybdopterin + 2 Sulfur-carrier protein (R09395, EC 2.8.1.12). Catalysed by molybdopterin synthase catalytic subunit: BK049_01420.
(4) Molybdopterin <=> Adenylated molybdopterin. ATP + Molybdopterin <=> Diphosphate + Adenylated molybdopterin (R09726, EC 2.7.7.75). Catalysed by molybdopterin adenylyltransferase: BK049_14135.
(5) Adenylated molybdopterin <=> Molybdoenzyme molybdenum cofactor. Adenylated molybdopterin + Molybdate <=> Molybdoenzyme molybdenum cofactor + AMP + H2O (R09735, EC 2.10.1.1). Catalysed by molybdopterin molybdotransferase: BK049_01430.

Adenine ribonucleotide biosynthesis, IMP => ADP,ATP (module M00049, complete in this genome):
(1) IMP <=> N6-(1,2-Dicarboxyethyl)-AMP. GTP + IMP + L-Aspartate <=> GDP + Orthophosphate + N6-(1,2-Dicarboxyethyl)-AMP (R01135, EC 6.3.4.4). Catalysed by adenylosuccinate synthase: BK049_08505.
(2) N6-(1,2-Dicarboxyethyl)-AMP <=> AMP. N6-(1,2-Dicarboxyethyl)-AMP <=> Fumarate + AMP (R01083, EC 4.3.2.2). Catalysed by adenylosuccinate lyase: BK049_04800.
(3) AMP <=> ADP. ATP + AMP <=> 2 ADP (R00127, EC 2.7.4.3). Catalysed by adenylate kinase: BK049_07395.
(4) ADP <=> ATP. ATP + NDP <=> ADP + Nucleoside triphosphate (R00331, EC 2.7.4.6). Catalysed by nucleoside-diphosphate kinase: BK049_16910.

Polyamine biosynthesis, arginine => agmatine => putrescine => spermidine (module M00133, complete in this genome):
(1) L-Arginine <=> Agmatine. L-Arginine <=> Agmatine + CO2 (R00566, EC 4.1.1.19). Catalysed by arginine decarboxylase: BK049_01265.
(2) Agmatine <=> Putrescine. Agmatine + H2O <=> Putrescine + Urea (R01157, EC 3.5.3.11). Catalysed by agmatinase: BK049_10000.
(3) New starting compound: S-Adenosyl-L-methionine <=> S-Adenosylmethioninamine. Reaction R00178 (BK049_14290), as in step 2 of module M00034.
(4) S-Adenosylmethioninamine + Putrescine <=> Spermidine. Reaction R01920 (BK049_09995), as in step 3 of module M00034.

C1-unit interconversion, prokaryotes (module M00140, complete in this genome):
(1) Tetrahydrofolate <=> 5,10-Methylenetetrahydrofolate. 5,10-Methylenetetrahydrofolate + Glycine + H2O <=> Tetrahydrofolate + L-Serine (R00945, EC 2.1.2.1). Catalysed by glycine hydroxymethyltransferase: BK049_10215.
(2) 5,10-Methylenetetrahydrofolate <=> 5,10-Methenyltetrahydrofolate. 5,10-Methylenetetrahydrofolate + NADP+ <=> 5,10-Methenyltetrahydrofolate + NADPH (R01220, EC 1.5.1.5). Catalysed by methylenetetrahydrofolate dehydrogenase (NADP+) / methenyltetrahydrofolate cyclohydrolase: BK049_16110.
(3) 5,10-Methenyltetrahydrofolate <=> 10-Formyltetrahydrofolate. 5,10-Methenyltetrahydrofolate + H2O <=> 10-Formyltetrahydrofolate + H+ (R01655, EC 3.5.4.9). Catalysed by methylenetetrahydrofolate dehydrogenase (NADP+) / methenyltetrahydrofolate cyclohydrolase: BK049_16110.
(4) 10-Formyltetrahydrofolate <=> Tetrahydrofolate. Tetrahydrofolate + Formate + ATP <=> ADP + Orthophosphate + 10-Formyltetrahydrofolate (R00943, EC 6.3.4.3). Catalysed by formate--tetrahydrofolate ligase: BK049_17300.

Formaldehyde assimilation, ribulose monophosphate pathway (module M00345, complete in this genome):
(1) D-Ribulose 5-phosphate + Formaldehyde <=> D-arabino-Hex-3-ulose 6-phosphate (R05338, EC 4.1.2.43). Catalysed by 3-hexulose-6-phosphate synthase: BK049_15320.
(2) D-arabino-Hex-3-ulose 6-phosphate <=> D-Fructose 6-phosphate (R05339, EC 5.3.1.27). Catalysed by 6-phospho-3-hexuloisomerase: BK049_15325.
(3) D-Fructose 6-phosphate <=> D-Fructose 1,6-bisphosphate. Reaction R00756 (BK049_14215), as in step 3 of module M00001.
(4) D-Fructose 1,6-bisphosphate <=> D-Glyceraldehyde 3-phosphate. Reaction R01068 (BK049_10115), as in step 4 of module M00001.

Assimilatory sulfate reduction, sulfate => H2S (module M00176, complete in this genome):
(1) Sulfate <=> Adenylyl sulfate. ATP + Sulfate <=> Diphosphate + Adenylyl sulfate (R00529, EC 2.7.7.4). Catalysed by sulfate adenylyltransferase: BK049_00785.
(2) Adenylyl sulfate <=> 3'-Phosphoadenylyl sulfate. ATP + Adenylyl sulfate <=> ADP + 3'-Phosphoadenylyl sulfate (R00509, EC 2.7.1.25). Catalysed by adenylylsulfate kinase: BK049_00780.
(3) 3'-Phosphoadenylyl sulfate <=> Sulfite. Thioredoxin + 3'-Phosphoadenylyl sulfate <=> Thioredoxin disulfide + Sulfite + Adenosine 3',5'-bisphosphate (R02021, EC 1.8.4.8). Catalysed by phosphoadenosine phosphosulfate reductase: BK049_00795.
(4) Sulfite <=> Hydrogen sulfide. Hydrogen sulfide + 3 NADP+ + 3 H2O <=> Sulfite + 3 NADPH + 3 H+ (R00858, EC 1.8.1.2). Catalysed by sulfite reductase (NADPH) flavoprotein alpha-component: BK049_17980; sulfite reductase (NADPH) hemoprotein beta-component: BK049_17975.

Betaine biosynthesis, choline => betaine (module M00555, complete in this genome):
(1) Choline <=> Betaine aldehyde. Choline + NAD+ <=> Betaine aldehyde + NADH + H+ (R08557, EC 1.1.1.1). Catalysed by choline dehydrogenase: BK049_13255. Alternatively: Choline + NADP+ <=> Betaine aldehyde + NADPH + H+ (R08558, EC 1.1.1.1). Catalysed by choline dehydrogenase: BK049_13255.
(2) Betaine aldehyde <=> Betaine. Betaine aldehyde + NAD+ + H2O <=> Betaine + NADH + 2 H+ (R02565, EC 1.2.1.8). Catalysed by betaine-aldehyde dehydrogenase: BK049_13250. Alternatively: Betaine aldehyde + NADP+ + H2O <=> Betaine + NADPH + 2 H+ (R02566, EC 1.2.1.8). Catalysed by betaine-aldehyde dehydrogenase: BK049_13250.

Glycine cleavage system (module M00621, complete in this genome):
(1) Glycine + Lipoylprotein <=> [Protein]-S8-aminomethyldihydrolipoyllysine + CO2 (R03425, EC 1.4.4.2). Catalysed by glycine cleavage system P protein (glycine dehydrogenase) subunit 1: BK049_15985; glycine cleavage system P protein (glycine dehydrogenase) subunit 2: BK049_15990.
(2) [Protein]-S8-aminomethyldihydrolipoyllysine + Tetrahydrofolate <=> Dihydrolipoylprotein + 5,10-Methylenetetrahydrofolate + Ammonia (R04125, EC 2.1.2.10). Catalysed by glycine cleavage system T protein (aminomethyltransferase): BK049_15980.
(3) Dihydrolipoylprotein <=> Lipoylprotein. Dihydrolipoylprotein + NAD+ <=> Lipoylprotein + NADH + H+ (R03815, EC 1.8.1.4). Catalysed by dihydrolipoyl dehydrogenase: BK049_01275, BK049_02125, BK049_05585, BK049_16200.
(4) From the substrate of step 2: Glycine + Tetrahydrofolate <=> Ammonia + 5,10-Methylenetetrahydrofolate. Glycine + Tetrahydrofolate + NAD+ <=> 5,10-Methylenetetrahydrofolate + Ammonia + CO2 + NADH + H+ (R01221, EC 1.4.1.27). Catalysed by glycine cleavage system P protein (glycine dehydrogenase) subunit 1: BK049_15985; glycine cleavage system P protein (glycine dehydrogenase) subunit 2: BK049_15990; dihydrolipoyl dehydrogenase: BK049_01275, BK049_02125, BK049_05585, BK049_16200; glycine cleavage system T protein (aminomethyltransferase): BK049_15980; glycine cleavage system H protein: BK049_12315.

Leucine biosynthesis, 2-oxoisovalerate => 2-oxoisocaproate (module M00432, complete in this genome):
(1) 3-Methyl-2-oxobutanoic acid + Acetyl-CoA <=> alpha-Isopropylmalate. alpha-Isopropylmalate + CoA <=> Acetyl-CoA + 3-Methyl-2-oxobutanoic acid + H2O (R01213, EC 2.3.3.13). Catalysed by 2-isopropylmalate synthase: BK049_04900, BK049_14645.
(2) alpha-Isopropylmalate => (2R,3S)-3-Isopropylmalate. alpha-Isopropylmalate <=> 2-Isopropylmaleate + H2O (R03968, EC 4.2.1.33). Catalysed by 3-isopropylmalate/(R)-2-methylmalate dehydratase large subunit: BK049_14655; 3-isopropylmalate/(R)-2-methylmalate dehydratase small subunit: BK049_14660. Then: (2R,3S)-3-Isopropylmalate <=> 2-Isopropylmaleate + H2O (R04001, EC 4.2.1.33). Catalysed by 3-isopropylmalate/(R)-2-methylmalate dehydratase large subunit: BK049_14655; 3-isopropylmalate/(R)-2-methylmalate dehydratase small subunit: BK049_14660.
(3) (2R,3S)-3-Isopropylmalate <=> 4-Methyl-2-oxopentanoate. (2R,3S)-3-Isopropylmalate + NAD+ <=> (2S)-2-Isopropyl-3-oxosuccinate + NADH + H+ (R04426, EC 1.1.1.85). Catalysed by 3-isopropylmalate dehydrogenase: BK049_14650. Then: 4-Methyl-2-oxopentanoate + CO2 <=> (2S)-2-Isopropyl-3-oxosuccinate (R01652). Non-enzymatic.

Fatty acid biosynthesis, initiation (module M00082, complete in this genome):
(1) Acetyl-CoA <=> Malonyl-CoA. ATP + Acetyl-CoA + HCO3- <=> ADP + Orthophosphate + Malonyl-CoA (R00742, EC 6.4.1.2). Catalysed by acetyl-CoA carboxylase, biotin carboxylase subunit: BK049_16095, BK049_17945; acetyl-CoA carboxylase carboxyl transferase subunit alpha: BK049_14210; acetyl-CoA carboxylase carboxyl transferase subunit beta: BK049_14205; acetyl-CoA carboxylase biotin carboxyl carrier protein: BK049_16090, BK049_17950.
(2) Malonyl-CoA <=> Malonyl-[acyl-carrier protein]. Malonyl-CoA + Acyl-carrier protein <=> CoA + Malonyl-[acyl-carrier protein] (R01626, EC 2.3.1.39). Catalysed by [acyl-carrier-protein] S-malonyltransferase: BK049_00630.
(3) From the substrate of step 1: Acetyl-CoA <=> Acetyl-[acyl-carrier protein]. Reaction R01624. No gene is listed for this step.
(4) Acetyl-[acyl-carrier protein] + Malonyl-[acyl-carrier protein] <=> Acetoacetyl-[acp]. Reaction R04355 (BK049_02595), as in step 1 of module M00083.
  Alternative to steps 3-4: Acetyl-CoA + Malonyl-[acyl-carrier protein] <=> Acetoacetyl-[acp]. Acetyl-CoA + Malonyl-[acyl-carrier protein] <=> Acetoacetyl-[acp] + CoA + CO2 (R10707, EC 2.3.1.180). Catalysed by 3-oxoacyl-[acyl-carrier-protein] synthase III: BK049_02600.

dTDP-L-Rha biosynthesis, Glc-1P => dTDP-L-Rha (module M00793, complete in this genome):
(1) D-Glucose 1-phosphate <=> dTDP-glucose. dTTP + D-Glucose 1-phosphate <=> Diphosphate + dTDP-glucose (R02328, EC 2.7.7.24). Catalysed by glucose-1-phosphate thymidylyltransferase: BK049_09770.
(2) dTDP-glucose <=> dTDP-4-oxo-6-deoxy-D-glucose. dTDP-glucose <=> dTDP-4-oxo-6-deoxy-D-glucose + H2O (R06513, EC 4.2.1.46). Catalysed by dTDP-glucose 4,6-dehydratase: BK049_09775.
(3) dTDP-4-oxo-6-deoxy-D-glucose <=> dTDP-4-dehydro-beta-L-rhamnose (R06514, EC 5.1.3.13). Catalysed by dTDP-4-dehydrorhamnose 3,5-epimerase: BK049_09785.
(4) dTDP-4-dehydro-beta-L-rhamnose <=> dTDP-L-rhamnose. dTDP-L-rhamnose + NADP+ <=> dTDP-4-dehydro-beta-L-rhamnose + NADPH + H+ (R02777, EC 1.1.1.133). Catalysed by dTDP-4-dehydrorhamnose reductase: BK049_09780.

Proline metabolism (module M00972, complete in this genome):
(1) L-Ornithine <=> L-Glutamate 5-semialdehyde. L-Ornithine + 2-Oxoglutarate <=> L-Glutamate 5-semialdehyde + L-Glutamate (R00667, EC 2.6.1.13). Catalysed by ornithine--oxo-acid transaminase: BK049_11455.
(2) L-Glutamate 5-semialdehyde <=> (S)-1-Pyrroline-5-carboxylate. L-Glutamate 5-semialdehyde <=> (S)-1-Pyrroline-5-carboxylate + H2O (R03314). Non-enzymatic.
(3) (S)-1-Pyrroline-5-carboxylate <=> L-Proline. L-Proline + NAD+ <=> (S)-1-Pyrroline-5-carboxylate + NADH + H+ (R01248, EC 1.5.1.2). Catalysed by pyrroline-5-carboxylate reductase: BK049_16380, BK049_17765. Alternatively: L-Proline + NADP+ <=> (S)-1-Pyrroline-5-carboxylate + NADPH + H+ (R01251, EC 1.5.1.2). Catalysed by pyrroline-5-carboxylate reductase: BK049_16380, BK049_17765.
(4) L-Proline <=> (S)-1-Pyrroline-5-carboxylate. L-Proline + Quinone <=> (S)-1-Pyrroline-5-carboxylate + Hydroquinone (R01253, EC 1.5.5.2). Catalysed by proline dehydrogenase: BK049_06395.

Thiamine salvage pathway, HMP/HET => TMP (module M00899, complete in this genome):
(1) 5-(2-Hydroxyethyl)-4-methylthiazole <=> 4-Methyl-5-(2-phosphooxyethyl)thiazole. ATP + 5-(2-Hydroxyethyl)-4-methylthiazole <=> ADP + 4-Methyl-5-(2-phosphooxyethyl)thiazole (R04448, EC 2.7.1.50). Catalysed by hydroxyethylthiazole kinase: BK049_09520.
(2) New starting compound: 4-Amino-5-hydroxymethyl-2-methylpyrimidine <=> 4-Amino-2-methyl-5-(phosphooxymethyl)pyrimidine. ATP + 4-Amino-5-hydroxymethyl-2-methylpyrimidine <=> ADP + 4-Amino-2-methyl-5-(phosphooxymethyl)pyrimidine (R03471, EC 2.7.1.49). Catalysed by hydroxymethylpyrimidine/phosphomethylpyrimidine kinase: BK049_02395.
(3) 4-Amino-2-methyl-5-(phosphooxymethyl)pyrimidine <=> 4-Amino-5-hydroxymethyl-2-methylpyrimidine diphosphate. ATP + 4-Amino-2-methyl-5-(phosphooxymethyl)pyrimidine <=> ADP + 4-Amino-5-hydroxymethyl-2-methylpyrimidine diphosphate (R04509, EC 2.7.4.7). Catalysed by hydroxymethylpyrimidine/phosphomethylpyrimidine kinase: BK049_02395.
(4) 4-Amino-5-hydroxymethyl-2-methylpyrimidine diphosphate + 4-Methyl-5-(2-phosphooxyethyl)thiazole <=> Thiamin monophosphate. 4-Amino-5-hydroxymethyl-2-methylpyrimidine diphosphate + 4-Methyl-5-(2-phosphooxyethyl)thiazole <=> Diphosphate + Thiamin monophosphate (R03223, EC 2.5.1.3). Catalysed by thiamine-phosphate pyrophosphorylase: BK049_09525.

Serine biosynthesis, glycerate-3P => serine (module M00020, complete in this genome):
(1) 3-Phospho-D-glycerate <=> 3-Phosphonooxypyruvate. 3-Phospho-D-glycerate + NAD+ <=> 3-Phosphonooxypyruvate + NADH + H+ (R01513, EC 1.1.1.95). Catalysed by D-3-phosphoglycerate dehydrogenase / 2-oxoglutarate reductase: BK049_16735.
(2) 3-Phosphonooxypyruvate <=> O-Phospho-L-serine. O-Phospho-L-serine + 2-Oxoglutarate <=> 3-Phosphonooxypyruvate + L-Glutamate (R04173, EC 2.6.1.52). Catalysed by phosphoserine aminotransferase: BK049_03190.
(3) O-Phospho-L-serine <=> L-Serine. O-Phospho-L-serine + H2O <=> L-Serine + Orthophosphate (R00582, EC 3.1.3.3). Catalysed by phosphoserine phosphatase: BK049_14335.

C10-C20 isoprenoid biosynthesis, bacteria (module M00364, complete in this genome):
(1) Dimethylallyl diphosphate + Isopentenyl diphosphate <=> Geranyl diphosphate. Dimethylallyl diphosphate + Isopentenyl diphosphate <=> Diphosphate + Geranyl diphosphate (R01658, EC 2.5.1.1). Catalysed by geranylgeranyl diphosphate synthase, type II: BK049_16125.
(2) Geranyl diphosphate + Isopentenyl diphosphate <=> trans,trans-Farnesyl diphosphate. Geranyl diphosphate + Isopentenyl diphosphate <=> Diphosphate + trans,trans-Farnesyl diphosphate (R02003, EC 2.5.1.10). Catalysed by geranylgeranyl diphosphate synthase, type II: BK049_16125.
(3) trans,trans-Farnesyl diphosphate + Isopentenyl diphosphate <=> Geranylgeranyl diphosphate. trans,trans-Farnesyl diphosphate + Isopentenyl diphosphate <=> Diphosphate + Geranylgeranyl diphosphate (R02061, EC 2.5.1.29). Catalysed by geranylgeranyl diphosphate synthase, type II: BK049_16125.

Proline biosynthesis, glutamate => proline (module M00015, complete in this genome):
(1) L-Glutamate <=> L-Glutamyl 5-phosphate. ATP + L-Glutamate <=> ADP + L-Glutamyl 5-phosphate (R00239, EC 2.7.2.11). Catalysed by glutamate 5-kinase: BK049_01975, BK049_17770.
(2) L-Glutamyl 5-phosphate <=> L-Glutamate 5-semialdehyde. L-Glutamate 5-semialdehyde + Orthophosphate + NADP+ <=> L-Glutamyl 5-phosphate + NADPH + H+ (R03313, EC 1.2.1.41). Catalysed by glutamate-5-semialdehyde dehydrogenase: BK049_01970, BK049_17775.
(3) L-Glutamate 5-semialdehyde <=> (S)-1-Pyrroline-5-carboxylate. L-Glutamate 5-semialdehyde <=> (S)-1-Pyrroline-5-carboxylate + H2O (R03314). Non-enzymatic.
(4) (S)-1-Pyrroline-5-carboxylate <=> L-Proline. Reaction R01251 (BK049_16380, BK049_17765), as in step 3 of module M00972.

UDP-Glc biosynthesis, Glc => UDP-Glc (module M00549, complete in this genome):
(1) alpha-D-Glucose <=> alpha-D-Glucose 6-phosphate. Reaction R01786 (BK049_15850), as in step 1 of module M00001.
(2) alpha-D-Glucose 6-phosphate <=> D-Glucose 1-phosphate. D-Glucose 1-phosphate <=> alpha-D-Glucose 6-phosphate (R00959, EC 5.4.2.2). Catalysed by phosphoglucomutase: BK049_03495.
(3) D-Glucose 1-phosphate <=> UDP-glucose. UTP + D-Glucose 1-phosphate <=> Diphosphate + UDP-glucose (R00289, EC 2.7.7.9). Catalysed by UTP--glucose-1-phosphate uridylyltransferase: BK049_10745, BK049_17875.

Assimilatory nitrate reduction, nitrate => ammonia (module M00531, complete in this genome):
(1) Nitrate <=> Nitrite. Nitrite + Acceptor + H2O <=> Nitrate + Reduced acceptor (R00798, EC 1.7.99.-). Catalysed by assimilatory nitrate reductase catalytic subunit: BK049_17820.
(2) Nitrite <=> Ammonia. Ammonia + 3 NAD+ + 2 H2O <=> Nitrite + 3 NADH + 3 H+ (R00787, EC 1.7.1.4). Catalysed by nitrite reductase [NAD(P)H] small subunit: BK049_17830; nitrite reductase [NAD(P)H] large subunit: BK049_17825. Alternatively: Ammonia + 3 NADP+ + 2 H2O <=> Nitrite + 3 NADPH + 3 H+ (R00789, EC 1.7.1.4). Catalysed by nitrite reductase [NAD(P)H] small subunit: BK049_17830; nitrite reductase [NAD(P)H] large subunit: BK049_17825.

Arginine biosynthesis, ornithine => arginine (module M00844, complete in this genome):
(1) Carbamoyl phosphate + L-Ornithine <=> L-Citrulline. Carbamoyl phosphate + L-Ornithine <=> Orthophosphate + L-Citrulline (R01398, EC 2.1.3.3). Catalysed by ornithine carbamoyltransferase: BK049_02650.
(2) L-Citrulline + L-Aspartate <=> N-(L-Arginino)succinate. ATP + L-Citrulline + L-Aspartate <=> AMP + Diphosphate + N-(L-Arginino)succinate (R01954, EC 6.3.4.5). Catalysed by argininosuccinate synthase: BK049_14140.
(3) N-(L-Arginino)succinate <=> L-Arginine + Fumarate. N-(L-Arginino)succinate <=> Fumarate + L-Arginine (R01086, EC 4.3.2.1). Catalysed by argininosuccinate lyase: BK049_14145.

Lipoic acid biosynthesis, animals and bacteria, octanoyl-ACP => dihydrolipoyl-H => dihydrolipoyl-E2 (module M00883, complete in this genome):
(1) Octanoyl-[acp] <=> [Glycine cleavage system H]-N6-octanoyl-L-lysine. Octanoyl-[acp] + Glycine cleavage system H <=> [Glycine cleavage system H]-N6-octanoyl-L-lysine + Acyl-carrier protein (R12428, EC 2.3.1.181). Catalysed by lipoyl(octanoyl) transferase: BK049_16000.
(2) [Glycine cleavage system H]-N6-octanoyl-L-lysine <=> Dihydrolipoylprotein. [Glycine cleavage system H]-N6-octanoyl-L-lysine + [Fe-S] cluster scaffold protein carrying a [4Fe-4S]2+ cluster + 2 S-Adenosyl-L-methionine + 2 Reduced [2Fe-2S] ferredoxin + 8 H+ <=> Dihydrolipoylprotein + [Fe-S] cluster scaffold protein + 2 Hydrogen sulfide + 4 Fe2+ + 2 L-Methionine + 2 5'-Deoxyadenosine + 2 Oxidized [2Fe-2S] ferredoxin (R12424, EC 2.8.1.8). Catalysed by lipoyl synthase: BK049_12500.
(3) Dihydrolipoylprotein <=> Enzyme N6-(dihydrolipoyl)lysine. Dihydrolipoylprotein + Lipoyl-carrier protein E2 <=> Glycine cleavage system H + Enzyme N6-(dihydrolipoyl)lysine (R12432, EC 2.3.1.204). Catalysed by lipoyl-[GcvH]:protein N-lipoyltransferase: BK049_09860.

Cysteine biosynthesis, serine => cysteine (module M00021, complete in this genome):
(1) L-Serine <=> O-Acetyl-L-serine. L-Serine + Acetyl-CoA <=> O-Acetyl-L-serine + CoA (R00586, EC 2.3.1.30). Catalysed by serine O-acetyltransferase: BK049_07610.
(2) O-Acetyl-L-serine + Hydrogen sulfide <=> L-Cysteine. O-Acetyl-L-serine + Hydrogen sulfide <=> L-Cysteine + Acetate (R00897, EC 2.5.1.47). Catalysed by cysteine synthase: BK049_07785, BK049_13810.

UDP-Gal biosynthesis, Gal => UDP-Gal (module M00554, complete in this genome):
(1) alpha-D-Galactose <=> alpha-D-Galactose 1-phosphate. ATP + alpha-D-Galactose <=> ADP + alpha-D-Galactose 1-phosphate (R01092, EC 2.7.1.6). Catalysed by galactokinase: BK049_09580.
(2) alpha-D-Galactose 1-phosphate <=> UDP-alpha-D-galactose. UDP-glucose + alpha-D-Galactose 1-phosphate <=> D-Glucose 1-phosphate + UDP-alpha-D-galactose (R00955, EC 2.7.7.12). Catalysed by UDPglucose--hexose-1-phosphate uridylyltransferase: BK049_09590.

Phosphate acetyltransferase-acetate kinase pathway, acetyl-CoA => acetate (module M00579, complete in this genome):
(1) Acetyl-CoA <=> Acetyl phosphate. Acetyl-CoA + Orthophosphate <=> CoA + Acetyl phosphate (R00230, EC 2.3.1.8). Catalysed by phosphate acetyltransferase: BK049_09810.
(2) Acetyl phosphate <=> Acetate. ATP + Acetate <=> ADP + Acetyl phosphate (R00315, EC 2.7.2.1). Catalysed by acetate kinase: BK049_14130.

beta-Oxidation (module M00087, partly present):
(1) Palmitoyl-CoA <=> trans-Hexadec-2-enoyl-CoA. Reaction R01279. No gene is listed for this step.
(2) trans-Hexadec-2-enoyl-CoA <=> (S)-3-Hydroxyhexadecanoyl-CoA. (S)-3-Hydroxyhexadecanoyl-CoA <=> trans-Hexadec-2-enoyl-CoA + H2O (R04738, EC 4.2.1.17). Catalysed by enoyl-CoA hydratase: BK049_14445.
(3) (S)-3-Hydroxyhexadecanoyl-CoA <=> 3-Oxopalmitoyl-CoA. (S)-3-Hydroxyhexadecanoyl-CoA + NAD+ <=> 3-Oxopalmitoyl-CoA + NADH + H+ (R04737, EC 1.1.1.35). Catalysed by 3-hydroxyacyl-CoA dehydrogenase: BK049_12295.
(4) 3-Oxopalmitoyl-CoA <=> Tetradecanoyl-CoA + Acetyl-CoA. Tetradecanoyl-CoA + Acetyl-CoA <=> CoA + 3-Oxopalmitoyl-CoA (R03991, EC 2.3.1.16). Catalysed by acetyl-CoA acyltransferase: BK049_12300.
(5) Tetradecanoyl-CoA <=> trans-Tetradec-2-enoyl-CoA. Reaction R03990. No gene is listed for this step.
(6) trans-Tetradec-2-enoyl-CoA <=> (S)-3-Hydroxytetradecanoyl-CoA. (S)-3-Hydroxytetradecanoyl-CoA <=> trans-Tetradec-2-enoyl-CoA + H2O (R04740, EC 4.2.1.17). Catalysed by enoyl-CoA hydratase: BK049_14445.
(7) (S)-3-Hydroxytetradecanoyl-CoA <=> 3-Oxotetradecanoyl-CoA. (S)-3-Hydroxytetradecanoyl-CoA + NAD+ <=> 3-Oxotetradecanoyl-CoA + NADH (R04739, EC 1.1.1.35). Catalysed by 3-hydroxyacyl-CoA dehydrogenase: BK049_12295.
(8) 3-Oxotetradecanoyl-CoA <=> Lauroyl-CoA + Acetyl-CoA. Lauroyl-CoA + Acetyl-CoA <=> CoA + 3-Oxotetradecanoyl-CoA (R03858, EC 2.3.1.16). Catalysed by acetyl-CoA acyltransferase: BK049_12300.
(9) Lauroyl-CoA <=> 2-trans-Dodecenoyl-CoA. Reaction R03857. No gene is listed for this step.
(10) 2-trans-Dodecenoyl-CoA <=> (S)-3-Hydroxydodecanoyl-CoA. (S)-3-Hydroxydodecanoyl-CoA <=> 2-trans-Dodecenoyl-CoA + H2O (R04170, EC 4.2.1.17). Catalysed by enoyl-CoA hydratase: BK049_14445.
(11) (S)-3-Hydroxydodecanoyl-CoA <=> 3-Oxododecanoyl-CoA. (S)-3-Hydroxydodecanoyl-CoA + NAD+ <=> 3-Oxododecanoyl-CoA + NADH + H+ (R04741, EC 1.1.1.35). Catalysed by 3-hydroxyacyl-CoA dehydrogenase: BK049_12295.
(12) 3-Oxododecanoyl-CoA <=> Decanoyl-CoA + Acetyl-CoA. Decanoyl-CoA + Acetyl-CoA <=> CoA + 3-Oxododecanoyl-CoA (R04742, EC 2.3.1.16). Catalysed by acetyl-CoA acyltransferase: BK049_12300.
(13) Decanoyl-CoA <=> trans-Dec-2-enoyl-CoA. Reaction R04754. No gene is listed for this step.
(14) trans-Dec-2-enoyl-CoA <=> (S)-Hydroxydecanoyl-CoA. (S)-Hydroxydecanoyl-CoA <=> trans-Dec-2-enoyl-CoA + H2O (R04744, EC 4.2.1.17). Catalysed by enoyl-CoA hydratase: BK049_14445.
(15) (S)-Hydroxydecanoyl-CoA <=> 3-Oxodecanoyl-CoA. (S)-Hydroxydecanoyl-CoA + NAD+ <=> 3-Oxodecanoyl-CoA + NADH + H+ (R04743, EC 1.1.1.35). Catalysed by 3-hydroxyacyl-CoA dehydrogenase: BK049_12295.
(16) 3-Oxodecanoyl-CoA <=> Octanoyl-CoA + Acetyl-CoA. Octanoyl-CoA + Acetyl-CoA <=> CoA + 3-Oxodecanoyl-CoA (R03778, EC 2.3.1.16). Catalysed by acetyl-CoA acyltransferase: BK049_12300.
(17) Octanoyl-CoA <=> trans-Oct-2-enoyl-CoA. Reaction R03777. No gene is listed for this step.
(18) trans-Oct-2-enoyl-CoA <=> (S)-3-Hydroxyoctanoyl-CoA. (S)-3-Hydroxyoctanoyl-CoA <=> trans-Oct-2-enoyl-CoA + H2O (R04746, EC 4.2.1.17). Catalysed by enoyl-CoA hydratase: BK049_14445.
(19) (S)-3-Hydroxyoctanoyl-CoA <=> 3-Oxooctanoyl-CoA. (S)-3-Hydroxyoctanoyl-CoA + NAD+ <=> 3-Oxooctanoyl-CoA + NADH + H+ (R04745, EC 1.1.1.35). Catalysed by 3-hydroxyacyl-CoA dehydrogenase: BK049_12295.
(20) 3-Oxooctanoyl-CoA <=> Hexanoyl-CoA + Acetyl-CoA. Hexanoyl-CoA + Acetyl-CoA <=> CoA + 3-Oxooctanoyl-CoA (R04747, EC 2.3.1.16). Catalysed by acetyl-CoA acyltransferase: BK049_12300.
(21) Hexanoyl-CoA <=> trans-Hex-2-enoyl-CoA. Reaction R04751. No gene is listed for this step.
(22) trans-Hex-2-enoyl-CoA <=> (S)-Hydroxyhexanoyl-CoA. Reaction R04749. No gene is listed for this step.
(23) (S)-Hydroxyhexanoyl-CoA <=> 3-Oxohexanoyl-CoA. (S)-Hydroxyhexanoyl-CoA + NAD+ <=> 3-Oxohexanoyl-CoA + NADH + H+ (R04748, EC 1.1.1.35). Catalysed by 3-hydroxyacyl-CoA dehydrogenase: BK049_12295.
(24) 3-Oxohexanoyl-CoA <=> Butanoyl-CoA + Acetyl-CoA. Acetyl-CoA + Butanoyl-CoA <=> CoA + 3-Oxohexanoyl-CoA (R01177, EC 2.3.1.16, 2.3.1.9). Catalysed by acetyl-CoA C-acetyltransferase: BK049_10070; acetyl-CoA acyltransferase: BK049_12300.
(25) Butanoyl-CoA <=> Crotonoyl-CoA. Reaction R01175. No gene is listed for this step.
(26) Crotonoyl-CoA <=> (S)-3-Hydroxybutanoyl-CoA. (S)-3-Hydroxybutanoyl-CoA <=> Crotonoyl-CoA + H2O (R03026, EC 4.2.1.150, 4.2.1.17). Catalysed by short-chain-enoyl-CoA hydratase: BK049_17960; enoyl-CoA hydratase: BK049_14445.
(27) (S)-3-Hydroxybutanoyl-CoA <=> Acetoacetyl-CoA. (S)-3-Hydroxybutanoyl-CoA + NAD+ <=> Acetoacetyl-CoA + NADH + H+ (R01975, EC 1.1.1.35). Catalysed by 3-hydroxyacyl-CoA dehydrogenase: BK049_12295.
(28) Acetoacetyl-CoA <=> Acetyl-CoA. 2 Acetyl-CoA <=> CoA + Acetoacetyl-CoA (R00238, EC 2.3.1.16, 2.3.1.9). Catalysed by acetyl-CoA C-acetyltransferase: BK049_10070; acetyl-CoA acyltransferase: BK049_12300.

Heme biosynthesis, plants and bacteria, glutamate => heme (module M00121, partly present):
(1) L-Glutamate <=> L-Glutamyl-tRNA(Glu). tRNA(Glu) + L-Glutamate + ATP <=> L-Glutamyl-tRNA(Glu) + Diphosphate + AMP (R05578, EC 6.1.1.24). Catalysed by nondiscriminating glutamyl-tRNA synthetase: BK049_07615.
(2) L-Glutamyl-tRNA(Glu) <=> (S)-4-Amino-5-oxopentanoate. Reaction R04109 (BK049_14700), as in step 1 of module M00926.
(3) (S)-4-Amino-5-oxopentanoate <=> 5-Aminolevulinate. Reaction R02272 (BK049_03890, BK049_14725), as in step 2 of module M00926.
(4) 5-Aminolevulinate <=> Porphobilinogen. Reaction R00036 (BK049_14720), as in step 3 of module M00926.
(5) Porphobilinogen <=> Hydroxymethylbilane. Reaction R00084 (BK049_14710), as in step 4 of module M00926.
(6) Hydroxymethylbilane <=> Uroporphyrinogen III. Reaction R03165 (BK049_14715, BK049_17865), as in step 5 of module M00926.
(7) Uroporphyrinogen III <=> Coproporphyrinogen III. Reaction R03197 (BK049_03145), as in step 6 of module M00926.
(8) Coproporphyrinogen III <=> Protoporphyrinogen IX. Coproporphyrinogen III + 2 S-Adenosyl-L-methionine <=> Protoporphyrinogen IX + 2 CO2 + 2 L-Methionine + 2 5'-Deoxyadenosine (R06895, EC 1.3.98.3). Catalysed by oxygen-independent coproporphyrinogen III oxidase: BK049_03285, BK049_15525.
(9) Protoporphyrinogen IX <=> Protoporphyrin. Protoporphyrinogen IX + 3 Oxygen <=> Protoporphyrin + 3 Hydrogen peroxide (R03222, EC 1.3.3.4). Catalysed by protoporphyrinogen/coproporphyrinogen III oxidase: BK049_03135.
(10) Protoporphyrin <=> Heme. Protoporphyrin + Fe2+ <=> Heme + 2 H+ (R00310, EC 4.98.1.1). Catalysed by protoporphyrin/coproporphyrin ferrochelatase: BK049_03140.

Lysine biosynthesis, succinyl-DAP pathway, aspartate => lysine (module M00016, partly present):
(1) L-Aspartate <=> 4-Phospho-L-aspartate. Reaction R00480 (BK049_00175, BK049_06075, BK049_14470), as in step 1 of module M00525.
(2) 4-Phospho-L-aspartate <=> L-Aspartate 4-semialdehyde. Reaction R02291 (BK049_00180), as in step 2 of module M00525.
(3) L-Aspartate 4-semialdehyde <=> (2S,4S)-4-Hydroxy-2,3,4,5-tetrahydrodipicolinate. Reaction R10147 (BK049_00170, BK049_12145), as in step 3 of module M00525.
(4) (2S,4S)-4-Hydroxy-2,3,4,5-tetrahydrodipicolinate <=> 2,3,4,5-Tetrahydrodipicolinate. Reaction R04198 (BK049_17030), as in step 4 of module M00525. Alternatively: Reaction R04199 (BK049_17030), as in step 4 of module M00525.
(5) 2,3,4,5-Tetrahydrodipicolinate <=> N-Succinyl-2-L-amino-6-oxoheptanedioate. Reaction R04365. No gene is listed for this step.
(6) N-Succinyl-2-L-amino-6-oxoheptanedioate <=> N-Succinyl-LL-2,6-diaminoheptanedioate. N-Succinyl-LL-2,6-diaminoheptanedioate + 2-Oxoglutarate <=> N-Succinyl-2-L-amino-6-oxoheptanedioate + L-Glutamate (R04475, EC 2.6.1.17). Catalysed by acetylornithine/N-succinyldiaminopimelate aminotransferase: argD.
